Result_Synechocystis_iJN678 (ankueken/SCC), a genome-scale metabolic model of Synechocystis sp. PCC 6803: subsystems with one or two reactions

Cyanophycin metabolism
1. Cyanophycinase (CYPHYC), EC 3.4.15.6
   2 H2O + Cyanophycin (multi-Larginyl-poli [L-aspartic acid]) polimer (n+2) => L-Aspartate + L-Arginine + Cyanophycin (multi-Larginyl-poli [L-aspartic acid]) polimer (n)  (cytosol)
   Genes: slr2001
2. Cyanophycin sinthetase (CYPHYS), EC 6.3.2.29, 6.3.2.30
   2 ATP + L-Aspartate + L-Arginine + Cyanophycin (multi-Larginyl-poli [L-aspartic acid]) polimer (n) => 2 ADP + 2 H+ + 2 Phosphate + Cyanophycin (multi-Larginyl-poli [L-aspartic acid]) polimer (n+2)  (cytosol)
   Genes: slr2002

Hydrogen production
1. Bidirectional [NiFe] Hydrogenase (H2ASE_syn), EC 1.12.1.3, 1.12.1.5
   H+ + NADPH <=> NADP+ + H2  (cytosol)
   Genes: sll1220 and sll1221 and sll1223 and sll1224 and sll1226

Inositol phosphate metabolism
1. myo-Inositol-1-phosphate synthase (MI1PS), EC 5.5.1.4
   D-Glucose 6-phosphate => 1D-myo-Inositol 1-phosphate  (cytosol)
   Genes: (sll1722) or (sll1981)
   Note: The reaction is dependent of NAD or NADP. One oxidation reaction is follow for a reduction reaction. Balance is a NAD(P)H formed and NAD(P)H consumided. See [73]
2. myo-inositol 1-phosphatase (MI1PP), EC 3.1.3.25
   H2O + 1D-myo-Inositol 1-phosphate => Phosphate + myo-Inositol  (cytosol)
   Genes: sll1383